Pyrimidine catabolism in Streptococcus agalactiae ILRI005
Subsystem of AGORA2 Streptococcus agalactiae ILRI005, a genome-scale metabolic model of Streptococcus agalactiae ILRI005, version 2.01. It holds 12 reactions and 11 genes.

1. ATP:2-deoxy-5-hydroxymethylcytidine-5-diphosphate phosphotransferase (2DOHMC5DPT)
   2-Deoxy-5-hydroxymethylcytidine-5-diphosphate + ATP <=> 2-Deoxy-5-hydroxymethylcytidine-5-triphosphate + ADP  (cytosol)
   Genes: WP_016480713.1

2. dCMP deaminase irreversible (DCMPDAi)
   dCMP + H2O + H+ => dUMP + Ammonium  (cytosol)
   Genes: MSA_RS08830

3. 5-Nucleotidase (dUMP) (NTD1), EC 3.1.3.5, 3.1.3.89
   dUMP + H2O => Deoxyuridine + phosphate  (cytosol)
   Genes: MSA_RS07050

4. dCTP aminohydrolase (dUMP-forming) (DCTPAH)
   dCTP + 2 H2O => dUMP + Ammonium + Diphosphate  (cytosol)
   Genes: QOR44_RS04440 or MSA_RS05235

5. DUTP Diphosphatase (DUTPDP), EC 3.6.1.-, 3.6.1.23, 3.6.1.9
   dUTP + H2O => dUMP + H+ + Diphosphate  (cytosol)
   Genes: MSA_RS00825

6. 5-Nucleotidase (UMP) (NTD2), EC 3.1.3.5
   H2O + UMP => phosphate + Uridine  (cytosol)
   Genes: MSA_RS07050

7. Pyrimidine-Nucleoside Phosphorylase (Uracil) (PYNP2r), EC 2.4.2.2, 2.4.2.3
   phosphate + Uridine <=> alpha-D-Ribose 1-phosphate + uracil  (cytosol)
   Genes: WP_016480355.1 or udp or MSA_RS02415 or MSA_RS10280

8. 5-Nucleotidase (dCMP) (NTD3), EC 3.1.3.5, 3.1.3.89
   dCMP + H2O => Deoxycytidine + phosphate  (cytosol)
   Genes: MSA_RS07050

9. Deoxycytidine Deaminase (DCYTD), EC 3.5.4.5
   Deoxycytidine + H2O + H+ => Deoxyuridine + Ammonium  (cytosol)
   Genes: (MSA_RS05235 or QOR44_RS04440) or MSA_RS02915

10. 5-Nucleotidase (CMP) (NTD4), EC 3.1.3.5, 3.1.3.91
   CMP + H2O => Cytidine + phosphate  (cytosol)
   Genes: MSA_RS07050

11. Cytidine Deaminase (CYTD), EC 3.5.4.5
   Cytidine + H2O + H+ => Ammonium + Uridine  (cytosol)
   Genes: (MSA_RS05235 or QOR44_RS04440) or MSA_RS02915

12. 5-Nucleotidase (dTMP) (NTD5), EC 3.1.3.35, 3.1.3.5, 3.1.3.89
   dTMP + H2O => phosphate + Thymidine  (cytosol)
   Genes: MSA_RS07050